Organism: Homo sapiens
Category: Metabolic

## Summary
A triglyceride (TG, triacylglycerol, TAG, or triacylglyceride) is an ester derived from glycerol and three fatty acids. Triglycerides are the main constituents of body fat in humans and other animals, as well as vegetable fat. They are also present in the blood to enable the bidirectional transference of adipose fat and blood glucose from the liver, and are a major component of human skin oils. (Wikipedia) De novo biosynthesis of triglycerides is also known as the phosphatidic acid pathway, and it is mainly associated with the liver and adipose tissue. All membrane-localized enzymes are coloured dark green in the image. First, dihydroxyacetone phosphate (or glycerone phosphate) from glycolysis is used by the cytosolic enzyme glycerol-3-phosphate dehydrogenase [NAD(+)] to synthesize sn-glycerol 3-phosphate. Second, the mitochondrial outer membrane enzyme glycerol-3-phosphate acyltransferase esterifies an acyl-group to the sn-1 position of sn-glycerol 3-phosphate to form 1-acyl-sn-glycerol 3-phosphate (lysophosphatidic acid or LPA). The next three steps are localized to the endoplasmic reticulum membrane. The enzyme 1-acyl-sn-glycerol-3-phosphate acyltransferase converts LPA into phosphatidic acid (1,2-diacyl-sn-glycerol 3-phosphate) by esterifying an acyl-group to the sn-2 position of the glycerol backbone. Next, magnesium-dependent phosphatidate phosphatase catalyzes the conversion of phosphatidic acid into diacylglycerol. Last, the enzyme diacylglycerol O-acyltransferase synthesizes triacylglycerol from diacylglycerol and a fatty acyl-CoA.

## Proteins
Glycerol-3-phosphate acyltransferase 1, mitochondrial (GPAM, Q9HCL2); Glycerol-3-phosphate dehydrogenase [NAD(+)], cytoplasmic (GPD1, P21695); 1-acyl-sn-glycerol-3-phosphate acyltransferase alpha (AGPAT1, Q99943); Diacylglycerol O-acyltransferase 1 (DGAT1, O75907); Phosphatidate phosphatase LPIN1 (LPIN1, Q14693)

## Metabolites
Coenzyme A; DG(10:0/i-14:0/0:0); Decanoyl-CoA; Dihydroxyacetone phosphate; Glycerol 3-phosphate; Hydrogen Ion; Isooctadecanoyl-CoA; Isotetradecanoyl-CoA; LPA(10:0/0:0); NAD; NADH; PA(10:0/i-14:0); Phosphate; TG(10:0/i-14:0/i-18:0); Water

## Reactions and transport
1. NADH + Dihydroxyacetone phosphate + Hydrogen Ion => NAD + Glycerol 3-phosphate; catalysed by Glycerol-3-phosphate dehydrogenase [NAD(+)], cytoplasmic (GPD1)
2. Decanoyl-CoA + Glycerol 3-phosphate => Coenzyme A + LPA(10:0/0:0); catalysed by Glycerol-3-phosphate acyltransferase 1, mitochondrial (GPAM)
3. LPA(10:0/0:0) + Isotetradecanoyl-CoA => Coenzyme A + PA(10:0/i-14:0); catalysed by 1-acyl-sn-glycerol-3-phosphate acyltransferase alpha (AGPAT1)
4. Water + PA(10:0/i-14:0) => DG(10:0/i-14:0/0:0) + Phosphate; catalysed by Phosphatidate phosphatase LPIN1 (LPIN1)
5. DG(10:0/i-14:0/0:0) + Isooctadecanoyl-CoA => Coenzyme A + TG(10:0/i-14:0/i-18:0); catalysed by Diacylglycerol O-acyltransferase 1 (DGAT1)

## Linked pathways
Glycolysis via Dihydroxyacetone phosphate

## References
PMID 18238778, PMID 21873652, PMID 16214399, PMID 8944226, PMID 24549054, PMID 7772607, PMID 14702039, PMID 17974005

Pathway: De Novo Triacylglycerol Biosynthesis TG(10:0/i-14:0/i-18:0) (SMP0032143, PW033042)